mevalonate pathway I in an organism or community that the file does not name
Subsystem of Mergem of draft translated to metanetx (mergem v1.1.0) (natJimenez/eukaryo_methods), a genome-scale metabolic model of an organism or community that the file does not name. It holds 7 reactions and 17 genes.
The model file names no subsystems; reactions are grouped by the subsystem or pathway that their identifiers have in BiGG, VMH, KEGG or MetaCyc, so a group may be only a fragment of its pathway.

1. hydroxymethylglutaryl-CoA reductase (MNXR145221)
   2 NADP+ + CoA + (R)-mevalonate ⇌ 2 H+ + 2 NADPH + (S)-3-hydroxy-3-methylglutaryl-CoA  (cytosol)
   Genes: gp_EGW__ZERO____THREE____TWO____SEVEN____TWO______FOUR____SIX______ONE__

2. hydroxymethyl glutaryl-CoA synthase (MNXR100660~~)
   acetoacetyl-CoA + H2O + acetyl-CoA ⇌ H+ + CoA + (S)-3-hydroxy-3-methylglutaryl-CoA  (cytosol)
   Genes: gp_EGW__ZERO____NINE____TWO____ONE____SIX______FOUR____SIX______ONE__ or gp_EGW__ZERO____ZERO____SEVEN____TWO____NINE______FOUR____SIX______ONE__

3. acetyl-CoA acetyltransferase (MNXR190494~~~)
   2 acetyl-CoA ⇌ acetoacetyl-CoA + CoA  (cytosol)
   Genes: gp_EGV__NINE____FIVE____EIGHT____FOUR____THREE______FOUR____SIX______ONE__ or gp_EGW__ONE____FOUR____ONE____EIGHT____SIX______FOUR____SIX______ONE__ or gp_EGW__ZERO____FIVE____SEVEN____THREE____TWO______FOUR____SIX______ONE__ or gp_EGW__ZERO____FIVE____SEVEN____THREE____THREE______FOUR____SIX______ONE__ or gp_EGW__ZERO____ZERO____EIGHT____TWO____THREE______FOUR____SIX______ONE__ or gp_EGV__NINE____SEVEN____NINE____FIVE____ZERO______FOUR____SIX______ONE__ or gp_EGW__ZERO____ZERO____EIGHT____TWO____EIGHT______FOUR____SIX______ONE__ or gp_EGV__NINE____FIVE____EIGHT____FOUR____TWO______FOUR____SIX______ONE__

4. mevalonate kinase (MNXR101495)
   (R)-mevalonate + ATP ⇌ H+ + (R)-5-phosphomevalonate + ADP  (cytosol)
   Genes: gp_EGW__ONE____ZERO____SIX____ONE____FIVE______FOUR____SIX______ONE__

5. phosphomevalonate kinase (MNXR103043)
   (R)-5-phosphomevalonate + ATP ⇌ (R)-mevalonate diphosphate + ADP  (cytosol)
   Genes: gp_EGV__NINE____EIGHT____ONE____ZERO____SEVEN______FOUR____SIX______ONE__

6. diphosphomevalonate decarboxylase (MNXR153392)
   (R)-mevalonate diphosphate + ATP → isopentenyl diphosphate + CO2 + ADP + phosphate  (cytosol)
   Genes: gp_EGV__NINE____FOUR____ZERO____EIGHT____TWO______FOUR____SIX______ONE__

7. isopentenyl-diphosphate Δ-isomerase (MNXR100796~~)
   isopentenyl diphosphate ⇌ prenyl diphosphate  (cytosol)
   Genes: gp_EGV__NINE____FIVE____ONE____ZERO____THREE______FOUR____SIX______ONE__ or gp_EGW__ONE____THREE____SIX____EIGHT____FIVE______FOUR____SIX______ONE__ or gp_EGV__NINE____FIVE____ONE____ZERO____TWO______FOUR____SIX______ONE__